Carbon fixation in photosynthetic organisms in Halobacteroides halobius (strain ATCC 35273 / DSM 5150 / MD-1)
Subsystem of Path2Models BMID000000142070, a genome-scale metabolic model of Halobacteroides halobius (strain ATCC 35273 / DSM 5150 / MD-1). It holds 14 reactions and 18 genes.
The model assigns no subsystems; reactions are grouped by the KEGG pathway of their KEGG reaction, so a group may be only a fragment of its pathway. Arrows are two-way because the pipeline did not curate directions.

- D-fructofuranose 1,6-bisphosphate(4-) <-> D-glyceraldehyde 3-phosphate + glycerone phosphate in the intracellular. D-fructose-1,6-bisphosphate D-glyceraldehyde-3-phosphate-lyase (glycerone-phosphate-forming) (EC 4.1.2.13), encoded by Halha_2484 or Halha_2508. KEGG R01068, R01070.
- H(+) + NADH(2-) + 3-phosphonato-D-glyceroyl phosphate(4-) <-> D-glyceraldehyde 3-phosphate + NAD(+) + phosphate in the intracellular. D-glyceraldehyde-3-phosphate:NAD+ oxidoreductase (phosphorylating) (EC 1.2.1.12, 1.2.1.13, 1.2.1.59), encoded by Halha_2110. KEGG R01061.
- glycerone phosphate <-> D-glyceraldehyde 3-phosphate in the intracellular. D-glyceraldehyde-3-phosphate aldose-ketose-isomerase (EC 5.3.1.1), encoded by Halha_2108. KEGG R01015.
- sedoheptulose 7-phosphate(2-) + D-glyceraldehyde 3-phosphate <-> D-xylulose 5-phosphate(2-) + D-ribose 5-phosphate in the intracellular. Sedoheptulose-7-phosphate:D-glyceraldehyde-3-phosphate glycolaldehyde transferase (EC 2.2.1.1), encoded by Halha_1569 or Halha_1737 or Halha_2221 or Halha_2222 or Halha_2324. KEGG R01641.
- D-ribulose 5-phosphate(2-) <-> D-ribose 5-phosphate in the intracellular. D-ribose-5-phosphate aldose-ketose-isomerase (EC 5.3.1.20, 5.3.1.6), encoded by Halha_2472. KEGG R01056.
- D-xylulose 5-phosphate(2-) <-> D-ribulose 5-phosphate(2-) in the intracellular. D-Ribulose-5-phosphate 3-epimerase (EC 5.1.3.1), encoded by Halha_0891 or Halha_2323 or Halha_2327. KEGG R01529.
- D-xylulose 5-phosphate(2-) + D-erythrose 4-phosphate(2-) <-> D-glyceraldehyde 3-phosphate + beta-D-fructofuranose 6-phosphate(2-) in the intracellular. D-Fructose 6-phosphate:D-glyceraldehyde-3-phosphate glycolaldehyde transferase (EC 2.2.1.1), encoded by Halha_1569 or Halha_1737 or Halha_2221 or Halha_2222 or Halha_2324. KEGG R01067, R01830.
- H(+) + 3-phosphonato-D-glyceroyl phosphate(4-) + NADPH <-> NADP(+) + D-glyceraldehyde 3-phosphate + phosphate in the intracellular. D-glyceraldehyde-3-phosphate:NADP+ oxidoreductase (phosphorylating) (EC 1.2.1.13, 1.2.1.59), encoded by Halha_2110. KEGG R01063.
- H2O + D-fructofuranose 1,6-bisphosphate(4-) <-> beta-D-fructofuranose 6-phosphate(2-) + phosphate in the intracellular. D-Fructose-1,6-bisphosphate 1-phosphohydrolase (EC 3.1.3.11), encoded by Halha_2483 or Halha_0398. KEGG R00762, R04780.
- NAD(+) + (S)-malate <-> NADH(2-) + CO(2) + pyruvate in the intracellular. (S)-malate:NAD+ oxidoreductase (decarboxylating) (EC 1.1.1.38, 1.1.1.39, 1.1.1.40, 4.1.1.3), encoded by Halha_1201. KEGG R00214.
- pyruvate + L-glutamate <-> 2-oxoglutarate + L-alanine zwitterion in the intracellular. L-Alanine:2-oxoglutarate aminotransferase (EC 2.6.1.2), encoded by Halha_0382. KEGG R00258.
- oxaloacetate + L-glutamate <-> 2-oxoglutarate + L-aspartate(1-) in the intracellular. L-Aspartate:2-oxoglutarate aminotransferase (EC 2.6.1.1), encoded by Halha_0382. KEGG R00355.
- D-erythrose 4-phosphate(2-) + glycerone phosphate <-> sedoheptulose 1,7-bisphosphate(4-) in the intracellular. Sedoheptulose 1,7-bisphosphate D-glyceraldehyde-3-phosphate-lyase (EC 4.1.2.-, 4.1.2.13), encoded by Halha_2484 or Halha_2508. KEGG R01829.
- 3-phosphonato-D-glyceroyl phosphate(4-) + ADP <-> 3-phospho-D-glycerate + ATP in the intracellular. ATP:3-phospho-D-glycerate 1-phosphotransferase (EC 2.7.2.3), encoded by Halha_2109. KEGG R01512.

Genes: Halha_2484, Halha_2508, Halha_2110, Halha_2108, Halha_2483, Halha_0398, Halha_2109, Halha_1569, Halha_1737, Halha_2221, Halha_2222, Halha_2324, Halha_2472, Halha_0891, Halha_2323, Halha_2327, Halha_0382, Halha_1201